2702.191 (emmamglass/bacterialvaginosis_interactions): Pentose phosphate pathway
Organism: Gardnerella vaginalis
17 reactions and 23 genes.
The model file names no subsystems; reactions are grouped by the subsystem or pathway that their identifiers have in BiGG, VMH, KEGG or MetaCyc, so a group may be only a fragment of its pathway.
Identifiers like stur:STURON_00823 are KEGG genes, often of other species, which seem to stand in for this genome's matching genes.

1. Phosphoglucomutase, EC 5.4.2.2, 5.4.2.7
   Ribose 1-phosphate <-> alpha-D-Ribose 5-phosphate  (cytosol)
   Genes: stur:STURON_00823 or gvh:HMPREF9231_1168 or jaz:YQ44_22100

2. Transketolase, EC 2.2.1.1
   D-Xylulose5-phosphate + alpha-D-Ribose 5-phosphate <-> Glyceraldehyde3-phosphate + Sedoheptulose7-phosphate  (cytosol)
   Genes: gvg:HMPREF0421_20791

3. Transaldolase, EC 2.2.1.2
   Sedoheptulose7-phosphate + Glyceraldehyde3-phosphate <-> D-fructose-6-phosphate + D-Erythrose4-phosphate  (cytosol)
   Genes: gvg:HMPREF0421_20790

4. D-Fructose 6-phosphate:D-glyceraldehyde-3-phosphate glycolaldehyde transferase, EC 2.2.1.1
   D-Xylulose5-phosphate + D-Erythrose4-phosphate <-> Glyceraldehyde3-phosphate + 6-O-phosphonato-beta-D-fructofuranose  (cytosol)
   Genes: gvg:HMPREF0421_20791

5. 2-Deoxy-D-Ribose-5-Phosphate Acetaldehyde-Lyase (D-Glyceraldehyde-3-Phosphate-Forming), EC 4.1.2.4
   deoxyribose-5-phosphate <-> Acetaldehyde + Glyceraldehyde3-phosphate  (cytosol)
   Genes: gvh:HMPREF9231_0152

6. D-Arabino-Hex-3-Ulose-6-Phosphate Isomerase, EC 5.3.1.27
   D-arabino-6-Phospho-hex-3-ulose <-> 6-O-phosphonato-beta-D-fructofuranose  (cytosol)
   Genes: gvg:HMPREF0421_21239

7. Ribokinase, EC 2.7.1.15
   D-Ribose + ATP <-> ADP + H+ + ribose-5-phosphate  (cytosol)
   Genes: gvg:HMPREF0421_21161 or mbj:KQ51_01759 or gvh:HMPREF9231_0080 or gvh:HMPREF9231_0149 or phau:PH4a_17015

8. 5-phosphoribose pyrophosphorylase, EC 2.7.6.1
   ribose-5-phosphate + ATP <-> AMP + H+ + PRPP  (cytosol)
   Genes: gvh:HMPREF9231_0708 or gvg:HMPREF0421_21160

9. 5-phosphoribose isomerase, EC 5.3.1.6
   ribose-5-phosphate <-> D-Ribulose5-phosphate  (cytosol)
   Genes: gvh:HMPREF9231_1170

10. Phosphogluconate Dehydrogenase (Decarboxylating), EC 1.1.1.351, 1.1.1.44
   6-Phospho-D-gluconate + NADP <-> D-Ribulose5-phosphate + NADPH + CO2  (cytosol)
   Genes: gvg:HMPREF0421_20299 or gvh:HMPREF9231_0192 or snu:SPNA45_01674

11. Erythrose-4-Phosphate Epimerase, EC 5.1.3.1
   D-Ribulose5-phosphate <-> D-Xylulose5-phosphate  (cytosol)
   Genes: gvg:HMPREF0421_20813

12. D-Xylulose 5-Phosphate D-Glyceraldehyde-3-Phosphate-Lyase (Adding Phosphate; Acetyl-Phosphate-Forming), EC 4.1.2.22, 4.1.2.9
   Phosphate + D-Xylulose5-phosphate -> H2O + Glyceraldehyde3-phosphate + Acetylphosphate  (cytosol)
   Genes: gvg:HMPREF0421_20576

13. 2-Deoxy-D-ribose 1-phosphate 1,5-phosphomutase, EC 5.4.2.7
   deoxyribose-1-phosphate <-> deoxyribose-5-phosphate  (cytosol)
   Genes: jaz:YQ44_22100

14. Deoxyribokinase, EC 2.7.1.15
   deoxyribose-5-phosphate + ADP + H+ <-> Thyminose + ATP  (cytosol)
   Genes: gvg:HMPREF0421_21161 or mbj:KQ51_01759 or gvh:HMPREF9231_0080 or gvh:HMPREF9231_0149 or phau:PH4a_17015

15. 6-phosphoglucose dehydrogenase, EC 1.1.1.49
   NADP + beta-D-Glucose 6-phosphate <-> 6-phospho-D-glucono-1-5-lactone + NADPH + H+  (cytosol)
   Genes: gvg:HMPREF0421_21326

16. 6-Phosphogluconolactonase, EC 3.1.1.31
   H2O + 6-phospho-D-glucono-1-5-lactone <-> H+ + 6-Phospho-D-gluconate  (cytosol)
   Genes: gvg:HMPREF0421_21328

17. Gluconokinase, EC 2.7.1.12
   GLCN + ATP <-> ADP + H+ + 6-Phospho-D-gluconate  (cytosol)
   Genes: gvg:HMPREF0421_20297